Carbon metabolism - Candidatus Kaistella beijingensis
KEGG pathway kbe01200
Organism: Candidatus Kaistella beijingensis (Prokaryotes > Bacteria > Bacteroidota > Kaistella)
Genes are placed on KEGG's reference pathway by orthology. The organism may not use every step.
Class: Pathway map

[Glycolysis (Embden-Meyerhof pathway), glucose => pyruvate (module M00001, complete in this genome)]
1) alpha-D-Glucose => alpha-D-Glucose 6-phosphate. ATP + alpha-D-Glucose <=> ADP + alpha-D-Glucose 6-phosphate (R01786, EC 2.7.1.2). Catalysed by glucokinase: J4771_03070; glucokinase: J4771_08680.
2) alpha-D-Glucose 6-phosphate <=> D-Fructose 6-phosphate (R13199, EC 5.3.1.9). Catalysed by glucose-6-phosphate isomerase: pgi (J4771_08190).
3) D-Fructose 6-phosphate => D-Fructose 1,6-bisphosphate. ATP + D-Fructose 6-phosphate <=> ADP + D-Fructose 1,6-bisphosphate (R00756, EC 2.7.1.11). Catalysed by 6-phosphofructokinase 1: pfkA (J4771_12520).
4) D-Fructose 1,6-bisphosphate <=> Glycerone phosphate + D-Glyceraldehyde 3-phosphate (R01068, EC 4.1.2.13). Catalysed by fructose-bisphosphate aldolase, class II: fbaA (J4771_09585).
5) Glycerone phosphate <=> D-Glyceraldehyde 3-phosphate. D-Glyceraldehyde 3-phosphate <=> Glycerone phosphate (R01015, EC 5.3.1.1). Catalysed by triosephosphate isomerase (TIM): J4771_02995.
6) D-Glyceraldehyde 3-phosphate <=> 3-Phospho-D-glyceroyl phosphate. D-Glyceraldehyde 3-phosphate + Orthophosphate + NAD+ <=> 3-Phospho-D-glyceroyl phosphate + NADH + H+ (R01061, EC 1.2.1.12). Catalysed by glyceraldehyde 3-phosphate dehydrogenase (phosphorylating): gap (J4771_12515).
7) 3-Phospho-D-glyceroyl phosphate <=> 3-Phospho-D-glycerate. ATP + 3-Phospho-D-glycerate <=> ADP + 3-Phospho-D-glyceroyl phosphate (R01512, EC 2.7.2.3). Catalysed by phosphoglycerate kinase: J4771_08945.
8) 3-Phospho-D-glycerate <=> 2-Phospho-D-glycerate. 2-Phospho-D-glycerate <=> 3-Phospho-D-glycerate (R01518, EC 5.4.2.12). Catalysed by 2,3-bisphosphoglycerate-independent phosphoglycerate mutase: J4771_02715.
9) 2-Phospho-D-glycerate <=> Phosphoenolpyruvate. 2-Phospho-D-glycerate <=> Phosphoenolpyruvate + H2O (R00658, EC 4.2.1.11). Catalysed by enolase 1/2/3: eno (J4771_07305).
10) Phosphoenolpyruvate => Pyruvate. ATP + Pyruvate <=> ADP + Phosphoenolpyruvate (R00200, EC 2.7.1.40). Catalysed by pyruvate kinase: pyk (J4771_10950).

[Citrate cycle (TCA cycle, Krebs cycle) (module M00009, complete in this genome)]
1) Acetyl-CoA + Oxaloacetate <=> Citrate. Citrate + CoA <=> Acetyl-CoA + H2O + Oxaloacetate (R00351, EC 2.3.3.1). Catalysed by citrate synthase: J4771_07300.
2) Citrate => Isocitrate. Citrate <=> cis-Aconitate + H2O (R01325, EC 4.2.1.3). Catalysed by aconitate hydratase A / 2-methylisocitrate dehydratase: J4771_10040. Then: Isocitrate <=> cis-Aconitate + H2O (R01900, EC 4.2.1.3). Catalysed by aconitate hydratase A / 2-methylisocitrate dehydratase: J4771_10040. Alternatively: Citrate <=> Isocitrate (R01324, EC 4.2.1.3). Catalysed by aconitate hydratase A / 2-methylisocitrate dehydratase: J4771_10040.
3) Isocitrate => 2-Oxoglutarate. Isocitrate + NADP+ <=> Oxalosuccinate + NADPH + H+ (R01899, EC 1.1.1.42). Catalysed by isocitrate dehydrogenase: J4771_00620. Then: Oxalosuccinate <=> 2-Oxoglutarate + CO2 (R00268, EC 1.1.1.42). Catalysed by isocitrate dehydrogenase: J4771_00620. Alternatively: Isocitrate + NADP+ <=> 2-Oxoglutarate + CO2 + NADPH + H+ (R00267, EC 1.1.1.42). Catalysed by isocitrate dehydrogenase: J4771_00620.
4) 2-Oxoglutarate + Enzyme N6-(lipoyl)lysine => [Dihydrolipoyllysine-residue succinyltransferase] S-succinyldihydrolipoyllysine. 2-Oxoglutarate + Thiamin diphosphate <=> 3-Carboxy-1-hydroxypropyl-ThPP + CO2 (R00621, EC 1.2.4.2). Catalysed by 2-oxoglutarate dehydrogenase E1 component: J4771_04895. Then: 3-Carboxy-1-hydroxypropyl-ThPP + Enzyme N6-(lipoyl)lysine <=> [Dihydrolipoyllysine-residue succinyltransferase] S-succinyldihydrolipoyllysine + Thiamin diphosphate (R03316, EC 1.2.4.2). Catalysed by 2-oxoglutarate dehydrogenase E1 component: J4771_04895. Alternatively: 2-Oxoglutarate + Enzyme N6-(lipoyl)lysine <=> [Dihydrolipoyllysine-residue succinyltransferase] S-succinyldihydrolipoyllysine + CO2 (R01700, EC 1.2.4.2). Catalysed by 2-oxoglutarate dehydrogenase E1 component: J4771_04895.
5) [Dihydrolipoyllysine-residue succinyltransferase] S-succinyldihydrolipoyllysine => Succinyl-CoA + Enzyme N6-(dihydrolipoyl)lysine. Succinyl-CoA + Enzyme N6-(dihydrolipoyl)lysine <=> CoA + [Dihydrolipoyllysine-residue succinyltransferase] S-succinyldihydrolipoyllysine (R02570, EC 2.3.1.61). Catalysed by 2-oxoglutarate dehydrogenase E2 component (dihydrolipoamide succinyltransferase): odhB (J4771_04890), J4771_05300.
6) Enzyme N6-(dihydrolipoyl)lysine => Enzyme N6-(lipoyl)lysine. Enzyme N6-(dihydrolipoyl)lysine + NAD+ <=> Enzyme N6-(lipoyl)lysine + NADH + H+ (R07618, EC 1.8.1.4). Catalysed by dihydrolipoyl dehydrogenase: lpdA (J4771_01690), lpdA (J4771_03485).
7) Succinyl-CoA <=> Succinate. ATP + Succinate + CoA <=> ADP + Orthophosphate + Succinyl-CoA (R00405, EC 6.2.1.5). Catalysed by succinyl-CoA synthetase alpha subunit: sucD (J4771_06265); succinyl-CoA synthetase beta subunit: sucC (J4771_11035).
8) Succinate <=> Fumarate. Quinone + Succinate <=> Hydroquinone + Fumarate (R02164, EC 1.3.5.1). Catalysed by succinate dehydrogenase flavoprotein subunit: J4771_07225; succinate dehydrogenase iron-sulfur subunit: J4771_07220; succinate dehydrogenase cytochrome b subunit: J4771_07230.
9) Fumarate <=> (S)-Malate. (S)-Malate <=> Fumarate + H2O (R01082, EC 4.2.1.2). Catalysed by fumarate hydratase, class I: J4771_09525; fumarate hydratase, class II: fumC (J4771_09520).
10) (S)-Malate => Oxaloacetate. (S)-Malate + NAD+ <=> Oxaloacetate + NADH + H+ (R00342, EC 1.1.1.37). Catalysed by malate dehydrogenase: J4771_05675. Alternatively: (S)-Malate + Quinone <=> Oxaloacetate + Hydroquinone (R00361, EC 1.1.5.4). Catalysed by malate dehydrogenase (quinone): mqo (J4771_03105).

[Pentose phosphate pathway, non-oxidative phase, fructose-6P => ribose-5P (module M00007, complete in this genome)]
1) D-Fructose 6-phosphate + D-Glyceraldehyde 3-phosphate <=> D-Erythrose 4-phosphate + D-Xylulose 5-phosphate (R01067, EC 2.2.1.1). Catalysed by transketolase: J4771_04130, J4771_04135.
2) D-Erythrose 4-phosphate + D-Fructose 6-phosphate <=> Sedoheptulose 7-phosphate + D-Glyceraldehyde 3-phosphate. Sedoheptulose 7-phosphate + D-Glyceraldehyde 3-phosphate <=> D-Erythrose 4-phosphate + D-Fructose 6-phosphate (R08575, EC 2.2.1.2). Catalysed by transaldolase: fsa (J4771_00740).
3) Sedoheptulose 7-phosphate + D-Glyceraldehyde 3-phosphate <=> D-Ribose 5-phosphate + D-Xylulose 5-phosphate (R01641, EC 2.2.1.1). Catalysed by transketolase: J4771_04130, J4771_04135.
4) D-Xylulose 5-phosphate <=> D-Ribulose 5-phosphate. D-Ribulose 5-phosphate <=> D-Xylulose 5-phosphate (R01529, EC 5.1.3.1). Catalysed by ribulose-phosphate 3-epimerase: J4771_02225.
5) D-Ribulose 5-phosphate <=> D-Ribose 5-phosphate. D-Ribose 5-phosphate <=> D-Ribulose 5-phosphate (R01056, EC 5.3.1.6). Catalysed by ribose 5-phosphate isomerase B: rpiB (J4771_08940).

[Glyoxylate cycle (module M00012, complete in this genome)]
1) Acetyl-CoA + Oxaloacetate <=> Citrate. Reaction R00351 (J4771_07300), as in step 1 of module M00009.
2) Citrate => cis-Aconitate. Reaction R01325 (J4771_10040), as in step 2 of module M00009.
3) cis-Aconitate => Isocitrate. Reaction R01900 (J4771_10040), as in step 2 of module M00009.
4) Isocitrate => Glyoxylate. Isocitrate <=> Succinate + Glyoxylate (R00479, EC 4.1.3.1). Catalysed by isocitrate/methylisocitrate lyase: aceA (J4771_12470).
5) Acetyl-CoA + Glyoxylate <=> (S)-Malate. (S)-Malate + CoA <=> Acetyl-CoA + H2O + Glyoxylate (R00472, EC 2.3.3.9). Catalysed by malate synthase: aceB (J4771_12465).
6) (S)-Malate <=> Oxaloacetate. Reaction R00342 (J4771_05675), as in step 10 of module M00009.

[Glycine cleavage system (module M00621, complete in this genome)]
1) Glycine + Lipoylprotein <=> [Protein]-S8-aminomethyldihydrolipoyllysine + CO2 (R03425, EC 1.4.4.2). Catalysed by glycine cleavage system P protein (glycine dehydrogenase): gcvP (J4771_00685).
2) [Protein]-S8-aminomethyldihydrolipoyllysine + Tetrahydrofolate <=> Dihydrolipoylprotein + 5,10-Methylenetetrahydrofolate + Ammonia (R04125, EC 2.1.2.10). Catalysed by glycine cleavage system T protein (aminomethyltransferase): gcvT (J4771_13070).
3) Dihydrolipoylprotein => Lipoylprotein. Dihydrolipoylprotein + NAD+ <=> Lipoylprotein + NADH + H+ (R03815, EC 1.8.1.4). Catalysed by dihydrolipoyl dehydrogenase: lpdA.
4) From the substrate of step 2: Glycine + Tetrahydrofolate => Ammonia + 5,10-Methylenetetrahydrofolate. Glycine + Tetrahydrofolate + NAD+ <=> 5,10-Methylenetetrahydrofolate + Ammonia + CO2 + NADH + H+ (R01221, EC 1.4.1.27). Catalysed by glycine cleavage system P protein (glycine dehydrogenase): gcvP; dihydrolipoyl dehydrogenase: lpdA; glycine cleavage system T protein (aminomethyltransferase): gcvT; glycine cleavage system H protein: gcvH (J4771_05585).

[CAM (Crassulacean acid metabolism), light (module M00169, complete in this genome)]
1) (S)-Malate <=> Pyruvate + CO2. (S)-Malate + NADP+ <=> Pyruvate + CO2 + NADPH + H+ (R00216, EC 1.1.1.40). Catalysed by malate dehydrogenase (oxaloacetate-decarboxylating)(NADP+): J4771_07045.
2) Pyruvate => Phosphoenolpyruvate. ATP + Pyruvate + Orthophosphate <=> AMP + Phosphoenolpyruvate + Diphosphate (R00206, EC 2.7.9.1). Catalysed by pyruvate, orthophosphate dikinase: J4771_02570.

[Reductive pentose phosphate cycle (Calvin cycle) (module M00165, partly present)]
1) CO2 + D-Ribulose 1,5-bisphosphate => 3-Phospho-D-glycerate. Reaction R00024. No gene is listed for this step.
2) 3-Phospho-D-glycerate <=> 3-Phospho-D-glyceroyl phosphate. Reaction R01512 (J4771_08945), as in step 7 of module M00001.
3) 3-Phospho-D-glyceroyl phosphate <=> D-Glyceraldehyde 3-phosphate. Reaction R01061 (gap), as in step 6 of module M00001.
4) D-Glyceraldehyde 3-phosphate <=> Glycerone phosphate. Reaction R01015 (J4771_02995), as in step 5 of module M00001.
5) D-Glyceraldehyde 3-phosphate + Glycerone phosphate <=> D-Fructose 1,6-bisphosphate. Reaction R01068 (fbaA), as in step 4 of module M00001.
6) D-Fructose 1,6-bisphosphate => D-Fructose 6-phosphate. D-Fructose 1,6-bisphosphate + H2O <=> D-Fructose 6-phosphate + Orthophosphate (R00762, EC 3.1.3.11). Catalysed by fructose-1,6-bisphosphatase I: fbp (J4771_06185).
7) D-Fructose 6-phosphate + D-Glyceraldehyde 3-phosphate <=> D-Erythrose 4-phosphate + D-Xylulose 5-phosphate. Reaction R01067 (J4771_04130, J4771_04135), as in step 1 of module M00007.
8) D-Erythrose 4-phosphate + Glycerone phosphate => Sedoheptulose 1,7-bisphosphate. Sedoheptulose 1,7-bisphosphate <=> Glycerone phosphate + D-Erythrose 4-phosphate (R01829, EC 4.1.2.13). Catalysed by fructose-bisphosphate aldolase, class II: fbaA.
9) From the product of step 7: D-Erythrose 4-phosphate + D-Fructose 6-phosphate <=> Sedoheptulose 7-phosphate + D-Glyceraldehyde 3-phosphate. Reaction R08575 (fsa), as in step 2 of module M00007.
10) From the product of step 8: Sedoheptulose 1,7-bisphosphate => Sedoheptulose 7-phosphate. Reaction R01845. No gene is listed for this step.
11) Sedoheptulose 7-phosphate + D-Glyceraldehyde 3-phosphate <=> D-Ribose 5-phosphate + D-Xylulose 5-phosphate. Reaction R01641 (J4771_04130, J4771_04135), as in step 3 of module M00007.
12) D-Ribose 5-phosphate <=> D-Ribulose 5-phosphate. Reaction R01056 (rpiB), as in step 5 of module M00007.
13) From the product of step 11: D-Xylulose 5-phosphate <=> D-Ribulose 5-phosphate. Reaction R01529 (J4771_02225), as in step 4 of module M00007.
14) D-Ribulose 5-phosphate => D-Ribulose 1,5-bisphosphate. Reaction R01523. No gene is listed for this step.

[Semi-phosphorylative Entner-Doudoroff pathway, gluconate => glycerate-3P (module M00308, partly present)]
1) D-Gluconic acid => 2-Dehydro-3-deoxy-D-gluconate. Reaction R01538. No gene is listed for this step.
2) 2-Dehydro-3-deoxy-D-gluconate => 2-Dehydro-3-deoxy-6-phospho-D-gluconate. ATP + 2-Dehydro-3-deoxy-D-gluconate <=> ADP + 2-Dehydro-3-deoxy-6-phospho-D-gluconate (R01541, EC 2.7.1.45). Catalysed by 2-dehydro-3-deoxygluconokinase: J4771_07175, J4771_07180.
3) 2-Dehydro-3-deoxy-6-phospho-D-gluconate <=> D-Glyceraldehyde 3-phosphate + Pyruvate (R05605, EC 4.1.2.14). Catalysed by 2-dehydro-3-deoxyphosphogluconate aldolase / (4S)-4-hydroxy-2-oxoglutarate aldolase: J4771_07165.
4) D-Glyceraldehyde 3-phosphate <=> 3-Phospho-D-glyceroyl phosphate. Reaction R01061 (gap), as in step 6 of module M00001.
5) 3-Phospho-D-glyceroyl phosphate <=> 3-Phospho-D-glycerate. Reaction R01512 (J4771_08945), as in step 7 of module M00001.

[Serine biosynthesis, glycerate-3P => serine (module M00020, partly present)]
1) 3-Phospho-D-glycerate => 3-Phosphonooxypyruvate. 3-Phospho-D-glycerate + NAD+ <=> 3-Phosphonooxypyruvate + NADH + H+ (R01513, EC 1.1.1.95). Catalysed by D-3-phosphoglycerate dehydrogenase / 2-oxoglutarate reductase: J4771_01725, J4771_10010, J4771_13085.
2) 3-Phosphonooxypyruvate => O-Phospho-L-serine. O-Phospho-L-serine + 2-Oxoglutarate <=> 3-Phosphonooxypyruvate + L-Glutamate (R04173, EC 2.6.1.52). Catalysed by phosphoserine aminotransferase: serC (J4771_01730).
3) O-Phospho-L-serine => L-Serine. Reaction R00582. No gene is listed for this step.

[C4-dicarboxylic acid cycle, phosphoenolpyruvate carboxykinase type (module M00170, partly present)]
1) Phosphoenolpyruvate => Oxaloacetate. Orthophosphate + Oxaloacetate <=> H2O + Phosphoenolpyruvate + CO2 (R00345, EC 4.1.1.31). Catalysed by phosphoenolpyruvate carboxylase: J4771_03960.
2) Oxaloacetate <=> L-Aspartate. Reaction R00355. No gene is listed for this step.
3) L-Aspartate <=> Oxaloacetate. Reaction R00355. No gene is listed for this step.
4) Oxaloacetate => Phosphoenolpyruvate. ATP + Oxaloacetate <=> ADP + Phosphoenolpyruvate + CO2 (R00341, EC 4.1.1.49). Catalysed by phosphoenolpyruvate carboxykinase (ATP): pckA (J4771_10275).

[Propanoyl-CoA metabolism, propanoyl-CoA => succinyl-CoA (module M00741, partly present)]
1) Propanoyl-CoA => (S)-Methylmalonyl-CoA. Reaction R01859. No gene is listed for this step.
2) (S)-Methylmalonyl-CoA => (R)-Methylmalonyl-CoA. (R)-Methylmalonyl-CoA <=> (S)-Methylmalonyl-CoA (R02765, EC 5.1.99.1). Catalysed by methylmalonyl-CoA/ethylmalonyl-CoA epimerase: mce (J4771_03310).
3) (R)-Methylmalonyl-CoA <=> Succinyl-CoA (R00833, EC 5.4.99.2). Catalysed by methylmalonyl-CoA mutase: J4771_02765, scpA (J4771_08645).

[Further reactions]
* Acetyl-CoA => Malonyl-CoA. ATP + Acetyl-CoA + HCO3- <=> ADP + Orthophosphate + Malonyl-CoA (R00742, EC 6.4.1.2). Catalysed by acetyl-CoA carboxylase, biotin carboxylase subunit: accC (J4771_11620); acetyl-CoA carboxylase carboxyl transferase subunit alpha: J4771_11670; acetyl-CoA carboxylase carboxyl transferase subunit beta: accD (J4771_09590); acetyl-CoA carboxylase biotin carboxyl carrier protein: accB (J4771_11615).
* Crotonoyl-CoA <=> (S)-3-Hydroxybutanoyl-CoA. (S)-3-Hydroxybutanoyl-CoA <=> Crotonoyl-CoA + H2O (R03026, EC 4.2.1.150). Catalysed by short-chain-enoyl-CoA hydratase: J4771_10090.
* (S)-3-Hydroxybutanoyl-CoA <=> Acetoacetyl-CoA. (S)-3-Hydroxybutanoyl-CoA + NAD+ <=> Acetoacetyl-CoA + NADH + H+ (R01975, EC 1.1.1.35). Catalysed by 3-hydroxyacyl-CoA dehydrogenase: J4771_02815.
* Acetoacetyl-CoA <=> Acetyl-CoA. 2 Acetyl-CoA <=> CoA + Acetoacetyl-CoA (R00238, EC 2.3.1.9). Catalysed by acetyl-CoA C-acetyltransferase: J4771_00565.
* (2S)-Ethylmalonyl-CoA <=> (2R)-Ethylmalonyl-CoA (R09979, EC 5.1.99.1). Catalysed by methylmalonyl-CoA/ethylmalonyl-CoA epimerase: mce.
* Hydrogen peroxide => Oxygen. 2 Hydrogen peroxide <=> Oxygen + 2 H2O (R00009, EC 1.11.1.6). Catalysed by catalase: J4771_04455, J4771_10095.
* Glycine => L-Serine. 5,10-Methylenetetrahydrofolate + Glycine + H2O <=> Tetrahydrofolate + L-Serine (R00945, EC 2.1.2.1). Catalysed by glycine hydroxymethyltransferase: J4771_06590.
* Acetate => Acetyl-CoA. ATP + Acetate + CoA <=> AMP + Diphosphate + Acetyl-CoA (R00235, EC 6.2.1.1). Catalysed by acetyl-CoA synthetase: acs (J4771_00745).
* Formate + Tetrahydrofolate => 10-Formyltetrahydrofolate. Tetrahydrofolate + Formate + ATP <=> ADP + Orthophosphate + 10-Formyltetrahydrofolate (R00943, EC 6.3.4.3). Catalysed by formate--tetrahydrofolate ligase: J4771_12385.
* 10-Formyltetrahydrofolate => 5,10-Methenyltetrahydrofolate. 5,10-Methenyltetrahydrofolate + H2O <=> 10-Formyltetrahydrofolate + H+ (R01655, EC 3.5.4.9). Catalysed by methylenetetrahydrofolate dehydrogenase (NADP+) / methenyltetrahydrofolate cyclohydrolase: J4771_08195.
* 5,10-Methenyltetrahydrofolate => 5,10-Methylenetetrahydrofolate. 5,10-Methylenetetrahydrofolate + NADP+ <=> 5,10-Methenyltetrahydrofolate + NADPH (R01220, EC 1.5.1.5). Catalysed by methylenetetrahydrofolate dehydrogenase (NADP+) / methenyltetrahydrofolate cyclohydrolase: J4771_08195.
* 5,10-Methylenetetrahydrofolate => 5-Methyltetrahydrofolate. 5-Methyltetrahydrofolate + NAD+ <=> 5,10-Methylenetetrahydrofolate + NADH + H+ (R07168, EC 1.5.1.54). Catalysed by methylenetetrahydrofolate reductase (NADH): metF (J4771_07600).
* L-Serine => O-Acetyl-L-serine. L-Serine + Acetyl-CoA <=> O-Acetyl-L-serine + CoA (R00586, EC 2.3.1.30). Catalysed by serine O-acetyltransferase: J4771_07855.
* D-Ribose 5-phosphate <=> 5-Phospho-alpha-D-ribose 1-diphosphate. ATP + D-Ribose 5-phosphate <=> AMP + 5-Phospho-alpha-D-ribose 1-diphosphate (R01049, EC 2.7.6.1). Catalysed by ribose-phosphate pyrophosphokinase: J4771_09210.
* (Z)-But-2-ene-1,2,3-tricarboxylate <=> (2S,3R)-3-Hydroxybutane-1,2,3-tricarboxylate. (2S,3R)-3-Hydroxybutane-1,2,3-tricarboxylate <=> (Z)-But-2-ene-1,2,3-tricarboxylate + H2O (R04425, EC 4.2.1.99). Catalysed by aconitate hydratase A / 2-methylisocitrate dehydratase: J4771_10040.
* Pyruvate => Acetyl-CoA. Pyruvate + CoA + NAD+ <=> Acetyl-CoA + CO2 + NADH + H+ (R00209, EC 1.2.1.104). Catalysed by pyruvate dehydrogenase E1 component subunit alpha: pdhA (J4771_01815); pyruvate dehydrogenase E1 component subunit beta: J4771_12595; dihydrolipoyl dehydrogenase: lpdA; pyruvate dehydrogenase E2 component (dihydrolipoyllysine-residue acetyltransferase): J4771_01820.
* (S)-3-Hydroxybutanoyl-CoA <=> Acetoacetyl-CoA. (S)-3-Hydroxybutanoyl-CoA + NADP+ <=> Acetoacetyl-CoA + NADPH + H+ (R01976, EC 1.1.1.157). Catalysed by 3-hydroxybutyryl-CoA dehydrogenase: J4771_00305, J4771_01310, J4771_11320.
* 2-Oxoglutarate => Succinyl-CoA. 2-Oxoglutarate + CoA + NAD+ <=> Succinyl-CoA + CO2 + NADH + H+ (R08549, EC 1.2.1.105). Catalysed by 2-oxoglutarate dehydrogenase E1 component: J4771_04895; dihydrolipoyl dehydrogenase: lpdA; 2-oxoglutarate dehydrogenase E2 component (dihydrolipoamide succinyltransferase): odhB, J4771_05300.
* alpha-D-Glucose 6-phosphate <=> beta-D-Fructose 6-phosphate (R02740, EC 5.3.1.9). Catalysed by glucose-6-phosphate isomerase: pgi.
* L-Serine => Ammonia + Pyruvate. L-Serine <=> Pyruvate + Ammonia (R00220, EC 4.3.1.17). Catalysed by L-serine dehydratase: J4771_03050.

[Modules complete in this genome]
* Citrate cycle, first carbon oxidation, oxaloacetate => 2-oxoglutarate (M00010)
* Citrate cycle, second carbon oxidation, 2-oxoglutarate => oxaloacetate (M00011)
* Glyoxylate cycle (M00012)
* Glycolysis, core module involving three-carbon compounds (M00002)
* PRPP biosynthesis, ribose-5P => PRPP (M00005)
* Glycolysis (Embden-Meyerhof pathway), glucose => pyruvate (M00001)
* Pentose phosphate pathway, non-oxidative phase, fructose-6P => ribose-5P (M00007)
* Citrate cycle (TCA cycle, Krebs cycle) (M00009)
* Glycine cleavage system (M00621)
* CAM (Crassulacean acid metabolism), dark (M00168)
* Pyruvate oxidation, pyruvate => acetyl-CoA (M00307)
* CAM (Crassulacean acid metabolism), light (M00169)
